# Nucleotide metabolism - Ectopseudomonas chengduensis
KEGG pathway pche01232
Organism: Ectopseudomonas chengduensis (Prokaryotes > Bacteria > other Gammaproteobacteria > Ectopseudomonas)
Projected from a reference pathway through KEGG orthologs, so not all of it need apply to this organism.
Class: Pathway map

Deoxyribonucleotide biosynthesis, ADP/GDP/CDP/UDP => dATP/dGTP/dCTP/dUTP (module M00053, complete in this genome)
Step 1: ADP => dADP. dADP + Thioredoxin disulfide + H2O <=> Thioredoxin + ADP (R02017, EC 1.17.4.1). Catalysed by ribonucleoside-diphosphate reductase alpha chain: QYM18_00235; ribonucleoside-diphosphate reductase beta chain: QYM18_00240.
Step 2: dADP <=> dATP. ATP + dADP <=> ADP + dATP (R01137, EC 2.7.4.6). Catalysed by nucleoside-diphosphate kinase: ndk (QYM18_01795).
Step 3: New starting compound: GDP => dGDP. dGDP + Thioredoxin disulfide + H2O <=> GDP + Thioredoxin (R02019, EC 1.17.4.1). Catalysed by ribonucleoside-diphosphate reductase alpha chain: QYM18_00235; ribonucleoside-diphosphate reductase beta chain: QYM18_00240.
Step 4: dGDP <=> dGTP. ATP + dGDP <=> ADP + dGTP (R01857, EC 2.7.4.6). Catalysed by nucleoside-diphosphate kinase: ndk.
Step 5: New starting compound: CDP => dCDP. dCDP + Thioredoxin disulfide + H2O <=> Thioredoxin + CDP (R02024, EC 1.17.4.1). Catalysed by ribonucleoside-diphosphate reductase alpha chain: QYM18_00235; ribonucleoside-diphosphate reductase beta chain: QYM18_00240.
Step 6: dCDP <=> dCTP. ATP + dCDP <=> ADP + dCTP (R02326, EC 2.7.4.6). Catalysed by nucleoside-diphosphate kinase: ndk.
Step 7: New starting compound: UDP <=> dUDP. dUDP + Thioredoxin disulfide + H2O <=> Thioredoxin + UDP (R02018, EC 1.17.4.1). Catalysed by ribonucleoside-diphosphate reductase alpha chain: QYM18_00235; ribonucleoside-diphosphate reductase beta chain: QYM18_00240.
Step 8: dUDP <=> dUTP. ATP + dUDP <=> ADP + dUTP (R02331, EC 2.7.4.6). Catalysed by nucleoside-diphosphate kinase: ndk.

Pyrimidine deoxyribonucleotide biosynthesis, UDP => dTTP (module M00938, complete in this genome)
Step 1: UDP <=> dUDP. Reaction R02018 (QYM18_00235, QYM18_00240), as in step 7 of module M00053.
Step 2: dUDP <=> dUTP. Reaction R02331 (ndk), as in step 8 of module M00053.
Step 3: dUTP => dUMP. dUTP + H2O <=> dUMP + Diphosphate (R02100, EC 3.6.1.23). Catalysed by dUTP diphosphatase: dut (QYM18_06555).
Step 4: dUMP => dTMP. dUMP + 5,10-Methylenetetrahydrofolate <=> Dihydrofolate + dTMP (R02101, EC 2.1.1.45). Catalysed by thymidylate synthase: QYM18_05705.
Step 5: dTMP => dTDP. ATP + dTMP <=> ADP + dTDP (R02094, EC 2.7.4.9). Catalysed by dTMP kinase: tmk (QYM18_15960).
Step 6: dTDP <=> dTTP. ATP + dTDP <=> ADP + dTTP (R02093, EC 2.7.4.6). Catalysed by nucleoside-diphosphate kinase: ndk.

Guanine ribonucleotide biosynthesis, IMP => GDP,GTP (module M00050, complete in this genome)
Step 1: IMP => Xanthosine 5'-phosphate. IMP + NAD+ + H2O <=> Xanthosine 5'-phosphate + NADH + H+ (R01130, EC 1.1.1.205). Catalysed by IMP dehydrogenase: guaB (QYM18_01685).
Step 2: Xanthosine 5'-phosphate => GMP. ATP + Xanthosine 5'-phosphate + Ammonia <=> AMP + Diphosphate + GMP (R01230, EC 6.3.5.2). Catalysed by GMP synthase (glutamine-hydrolysing): guaA (QYM18_01680), QYM18_21320. Alternatively: ATP + Xanthosine 5'-phosphate + L-Glutamine + H2O <=> AMP + Diphosphate + GMP + L-Glutamate (R01231, EC 6.3.5.2). Catalysed by GMP synthase (glutamine-hydrolysing): guaA, QYM18_21320.
Step 3: GMP <=> GDP. ATP + GMP <=> ADP + GDP (R00332, EC 2.7.4.8). Catalysed by guanylate kinase: gmk (QYM18_06605).
Step 4: GDP <=> GTP. ATP + GDP <=> ADP + GTP (R00330, EC 2.7.4.6). Catalysed by nucleoside-diphosphate kinase: ndk.

Pyrimidine ribonucleotide biosynthesis, UMP => UDP/UTP,CDP/CTP (module M00052, complete in this genome)
Step 1: UMP <=> UDP. ATP + UMP <=> ADP + UDP (R00158, EC 2.7.4.22). Catalysed by uridylate kinase: pyrH (QYM18_23865).
Step 2: UDP <=> UTP. ATP + UDP <=> ADP + UTP (R00156, EC 2.7.4.6). Catalysed by nucleoside-diphosphate kinase: ndk.
Step 3: UTP => CTP. ATP + UTP + Ammonia <=> ADP + Orthophosphate + CTP (R00571, EC 6.3.4.2). Catalysed by CTP synthase: QYM18_23785. Alternatively: ATP + UTP + L-Glutamine + H2O <=> ADP + Orthophosphate + CTP + L-Glutamate (R00573, EC 6.3.4.2). Catalysed by CTP synthase: QYM18_23785.
Step 4: CTP <=> CDP. ATP + CDP <=> ADP + CTP (R00570, EC 2.7.4.6). Catalysed by nucleoside-diphosphate kinase: ndk.

Adenine ribonucleotide degradation, AMP => Urate (module M00958, complete in this genome)
Step 1: AMP => IMP. Reaction R00181. No gene is listed for this step.
Step 2: IMP => Inosine. IMP + H2O <=> Inosine + Orthophosphate (R01126, EC 3.1.3.5, 3.1.3.-). Catalysed by 5'-nucleotidase: QYM18_20700; 5'/3'-nucleotidase: surE (QYM18_23730); 5'-nucleotidase / UDP-sugar diphosphatase: QYM18_12840; GMP/IMP 5'-nucleotidase: yrfG (QYM18_09710).
Step 3: From the substrate of step 1: AMP => Adenosine. AMP + H2O <=> Adenosine + Orthophosphate (R00183, EC 3.1.3.5). Catalysed by 5'-nucleotidase: QYM18_20700; 5'/3'-nucleotidase: surE; 5'-nucleotidase / UDP-sugar diphosphatase: QYM18_12840.
Step 4: Adenosine => Inosine. Adenosine + H2O <=> Inosine + Ammonia (R01560, EC 3.5.4.4). Catalysed by purine-nucleoside/S-methyl-5'-thioadenosine phosphorylase / adenosine deaminase: pgeF (QYM18_12690).
Step 5: Inosine <=> Hypoxanthine. Inosine + Orthophosphate <=> Hypoxanthine + alpha-D-Ribose 1-phosphate (R01863, EC 2.4.2.1). Catalysed by purine-nucleoside/S-methyl-5'-thioadenosine phosphorylase / adenosine deaminase: pgeF; purine/pyrimidine-nucleoside phosphorylase: QYM18_20880.
Step 6: Hypoxanthine => Xanthine. Hypoxanthine + NAD+ + H2O <=> Xanthine + NADH + H+ (R01768, EC 1.17.1.4). Catalysed by xanthine dehydrogenase small subunit: xdhA (QYM18_22315); xanthine dehydrogenase large subunit: xdhB (QYM18_22320).
Step 7: Xanthine => Urate. Xanthine + NAD+ + H2O <=> Urate + NADH + H+ (R02103, EC 1.17.1.4). Catalysed by xanthine dehydrogenase small subunit: xdhA; xanthine dehydrogenase large subunit: xdhB.

Adenine ribonucleotide biosynthesis, IMP => ADP,ATP (module M00049, complete in this genome)
Step 1: IMP => N6-(1,2-Dicarboxyethyl)-AMP. GTP + IMP + L-Aspartate <=> GDP + Orthophosphate + N6-(1,2-Dicarboxyethyl)-AMP (R01135, EC 6.3.4.4). Catalysed by adenylosuccinate synthase: QYM18_10845.
Step 2: N6-(1,2-Dicarboxyethyl)-AMP => AMP. N6-(1,2-Dicarboxyethyl)-AMP <=> Fumarate + AMP (R01083, EC 4.3.2.2). Catalysed by adenylosuccinate lyase: purB (QYM18_18820).
Step 3: AMP <=> ADP. ATP + AMP <=> 2 ADP (R00127, EC 2.7.4.3). Catalysed by adenylate kinase: adk (QYM18_01375).
Step 4: ADP <=> ATP. ATP + NDP <=> ADP + Nucleoside triphosphate (R00331, EC 2.7.4.6). Catalysed by nucleoside-diphosphate kinase: ndk.

Guanine ribonucleotide degradation, GMP => Urate (module M00959, complete in this genome)
Step 1: GMP => Guanosine. GMP + H2O <=> Guanosine + Orthophosphate (R01227, EC 3.1.3.5, 3.1.3.-). Catalysed by 5'-nucleotidase: QYM18_20700; 5'/3'-nucleotidase: surE; 5'-nucleotidase / UDP-sugar diphosphatase: QYM18_12840; GMP/IMP 5'-nucleotidase: yrfG.
Step 2: Guanosine <=> Guanine. Guanosine + Orthophosphate <=> Guanine + alpha-D-Ribose 1-phosphate (R02147, EC 2.4.2.1). Catalysed by purine-nucleoside/S-methyl-5'-thioadenosine phosphorylase / adenosine deaminase: pgeF; purine/pyrimidine-nucleoside phosphorylase: QYM18_20880.
Step 3: Guanine => Xanthine. Guanine + H2O <=> Xanthine + Ammonia (R01676, EC 3.5.4.3). Catalysed by guanine deaminase: guaD (QYM18_22330).
Step 4: Xanthine => Urate. Reaction R02103 (xdhA, xdhB), as in step 7 of module M00958.

Further reactions
- AMP => Adenine. AMP + H2O <=> Adenine + D-Ribose 5-phosphate (R00182, EC 3.2.2.4). Catalysed by AMP nucleosidase: amn (QYM18_03440); pyrimidine/purine-5'-nucleotide nucleosidase: ppnN (QYM18_09840).
- Adenine <=> AMP. AMP + Diphosphate <=> Adenine + 5-Phospho-alpha-D-ribose 1-diphosphate (R00190, EC 2.4.2.7). Catalysed by adenine phosphoribosyltransferase: QYM18_18105.
- Adenine => Hypoxanthine. Adenine + H2O <=> Hypoxanthine + Ammonia (R01244, EC 3.5.4.2). Catalysed by adenine deaminase: QYM18_03105.
- Hypoxanthine => IMP. IMP + Diphosphate <=> Hypoxanthine + 5-Phospho-alpha-D-ribose 1-diphosphate (R01132, EC 2.4.2.8). Catalysed by hypoxanthine phosphoribosyltransferase: QYM18_12575.
- dGTP => Deoxyguanosine. dGTP + H2O <=> Deoxyguanosine + Triphosphate (R01856, EC 3.1.5.1). Catalysed by dGTPase: QYM18_23630.
- dGMP => Deoxyguanosine. dGMP + H2O <=> Deoxyguanosine + Orthophosphate (R01968, EC 3.1.3.5). Catalysed by 5'-nucleotidase: QYM18_20700; 5'/3'-nucleotidase: surE; 5'-nucleotidase / UDP-sugar diphosphatase: QYM18_12840.
- Guanine => GMP. GMP + Diphosphate <=> Guanine + 5-Phospho-alpha-D-ribose 1-diphosphate (R01229, EC 2.4.2.22, 2.4.2.8). Catalysed by hypoxanthine phosphoribosyltransferase: QYM18_12575; xanthine phosphoribosyltransferase: QYM18_08985.
- dGMP <=> dGDP. ATP + dGMP <=> ADP + dGDP (R02090, EC 2.7.4.8). Catalysed by guanylate kinase: gmk.
- CMP => Cytosine. CMP + H2O <=> Cytosine + D-Ribose 5-phosphate (R00510, EC 3.2.2.10). Catalysed by pyrimidine/purine-5'-nucleotide nucleosidase: ppnN.
- Cytosine => Uracil. Cytosine + H2O <=> Uracil + Ammonia (R00974, EC 3.5.4.1). Catalysed by cytosine/creatinine deaminase: codA (QYM18_15190).
- Uracil => UMP. UMP + Diphosphate <=> Uracil + 5-Phospho-alpha-D-ribose 1-diphosphate (R00966, EC 2.4.2.9). Catalysed by uracil phosphoribosyltransferase: upp (QYM18_12570); pyrimidine operon attenuation protein / uracil phosphoribosyltransferase: pyrR (QYM18_09740).
- UMP => Uridine. UMP + H2O <=> Uridine + Orthophosphate (R00963, EC 3.1.3.5). Catalysed by 5'-nucleotidase: QYM18_20700; 5'/3'-nucleotidase: surE; 5'-nucleotidase / UDP-sugar diphosphatase: QYM18_12840.
- UMP => Uracil. UMP + H2O <=> Uracil + D-Ribose 5-phosphate (R12955, EC 3.2.2.10). Catalysed by pyrimidine/purine-5'-nucleotide nucleosidase: ppnN.
- Uridine <=> Uracil. Uridine + Orthophosphate <=> Uracil + alpha-D-Ribose 1-phosphate (R01876, EC 2.4.2.2). Catalysed by purine/pyrimidine-nucleoside phosphorylase: QYM18_20880.
- CMP => Cytidine. CMP + H2O <=> Cytidine + Orthophosphate (R00511, EC 3.1.3.5). Catalysed by 5'-nucleotidase: QYM18_20700; 5'/3'-nucleotidase: surE; 5'-nucleotidase / UDP-sugar diphosphatase: QYM18_12840.
- CMP <=> CDP. ATP + CMP <=> ADP + CDP (R00512, EC 2.7.4.25). Catalysed by CMP/dCMP kinase: cmk (QYM18_17310).
- Cytidine <=> Cytosine. Cytidine + Orthophosphate <=> Cytosine + alpha-D-Ribose 1-phosphate (R02296, EC 2.4.2.2). Catalysed by purine/pyrimidine-nucleoside phosphorylase: QYM18_20880.
- dUMP => dUDP. ATP + dUMP <=> ADP + dUDP (R02098, EC 2.7.4.9). Catalysed by dTMP kinase: tmk.
- dUMP => Deoxyuridine. dUMP + H2O <=> Deoxyuridine + Orthophosphate (R02102, EC 3.1.3.5). Catalysed by 5'-nucleotidase: QYM18_20700; 5'/3'-nucleotidase: surE; 5'-nucleotidase / UDP-sugar diphosphatase: QYM18_12840.
- dCMP => Deoxycytidine. dCMP + H2O <=> Deoxycytidine + Orthophosphate (R01664, EC 3.1.3.5). Catalysed by 5'-nucleotidase: QYM18_20700; 5'/3'-nucleotidase: surE; 5'-nucleotidase / UDP-sugar diphosphatase: QYM18_12840.
- dCMP <=> dCDP. ATP + dCMP <=> ADP + dCDP (R01665, EC 2.7.4.25). Catalysed by CMP/dCMP kinase: cmk.
- dCTP => dUTP. dCTP + H2O <=> dUTP + Ammonia (R02325, EC 3.5.4.13). Catalysed by dCTP deaminase: dcd (QYM18_14740).
- dTMP => Thymidine. dTMP + H2O <=> Thymidine + Orthophosphate (R01569, EC 3.1.3.5). Catalysed by 5'-nucleotidase: QYM18_20700; 5'/3'-nucleotidase: surE; 5'-nucleotidase / UDP-sugar diphosphatase: QYM18_12840.
- dTMP => Thymine. dTMP + H2O <=> Thymine + 2-Deoxy-D-ribose 1-phosphate (R12956, EC 3.2.2.10). Catalysed by pyrimidine/purine-5'-nucleotide nucleosidase: ppnN.
- Thymidine <=> Thymine. Thymidine + Orthophosphate <=> Thymine + 2-Deoxy-D-ribose 1-phosphate (R01570, EC 2.4.2.2). Catalysed by purine/pyrimidine-nucleoside phosphorylase: QYM18_20880.
- dTTP => dTMP. dTTP + H2O <=> dTMP + Diphosphate (R11323, EC 3.6.1.9, 3.6.1.-). Catalysed by nucleoside triphosphate diphosphatase: mazG (QYM18_16650); nucleoside triphosphate pyrophosphatase: QYM18_12095.
- Adenosine <=> Adenine. Adenosine + Orthophosphate <=> Adenine + alpha-D-Ribose 1-phosphate (R01561, EC 2.4.2.1). Catalysed by purine-nucleoside/S-methyl-5'-thioadenosine phosphorylase / adenosine deaminase: pgeF; purine/pyrimidine-nucleoside phosphorylase: QYM18_20880.
- Xanthine => Xanthosine 5'-phosphate. Xanthosine 5'-phosphate + Diphosphate <=> Xanthine + 5-Phospho-alpha-D-ribose 1-diphosphate (R02142, EC 2.4.2.22, 2.4.2.8). Catalysed by hypoxanthine phosphoribosyltransferase: QYM18_12575; xanthine phosphoribosyltransferase: QYM18_08985.
- Xanthosine 5'-phosphate => Xanthosine. Xanthosine 5'-phosphate + H2O <=> Xanthosine + Orthophosphate (R02719, EC 3.1.3.5). Catalysed by 5'-nucleotidase: QYM18_20700; 5'/3'-nucleotidase: surE; 5'-nucleotidase / UDP-sugar diphosphatase: QYM18_12840.
- Xanthosine <=> Xanthine. Xanthosine + Orthophosphate <=> Xanthine + alpha-D-Ribose 1-phosphate (R02297, EC 2.4.2.1). Catalysed by purine/pyrimidine-nucleoside phosphorylase: QYM18_20880.
- ATP => AMP. ATP + H2O <=> AMP + Diphosphate (R00087, EC 3.6.1.9). Catalysed by nucleoside triphosphate diphosphatase: mazG.
- GTP => GMP. GTP + H2O <=> GMP + Diphosphate (R00426, EC 3.6.1.9). Catalysed by nucleoside triphosphate diphosphatase: mazG.
- UTP => UMP. UTP + H2O <=> UMP + Diphosphate (R00662, EC 3.6.1.9, 3.6.1.-). Catalysed by nucleoside triphosphate diphosphatase: mazG; nucleoside triphosphate pyrophosphatase: QYM18_12095; UTP pyrophosphatase: QYM18_09950.
- CTP => CMP. CTP + H2O <=> CMP + Diphosphate (R00515, EC 3.6.1.9, 3.6.1.-). Catalysed by nucleoside triphosphate diphosphatase: mazG; nucleoside triphosphate pyrophosphatase: QYM18_12095.
- XTP => Xanthosine 5'-phosphate. XTP + H2O <=> Xanthosine 5'-phosphate + Diphosphate (R02720, EC 3.6.1.66). Catalysed by XTP/dITP diphosphohydrolase: rdgB (QYM18_05355).
- dIDP <=> dITP. ATP + dIDP <=> ADP + dITP (R03530, EC 2.7.4.6). Catalysed by nucleoside-diphosphate kinase: ndk.
- dITP => 2'-Deoxyinosine 5'-phosphate. dITP + H2O <=> 2'-Deoxyinosine 5'-phosphate + Diphosphate (R03531, EC 3.6.1.66). Catalysed by XTP/dITP diphosphohydrolase: rdgB.
- 2'-Deoxyinosine 5'-phosphate => Deoxyinosine. 2'-Deoxyinosine 5'-phosphate + H2O <=> Deoxyinosine + Orthophosphate (R12958, EC 3.1.3.5). Catalysed by 5'-nucleotidase: QYM18_20700; 5'/3'-nucleotidase: surE; 5'-nucleotidase / UDP-sugar diphosphatase: QYM18_12840.
- IDP <=> ITP. ATP + IDP <=> ADP + ITP (R00722, EC 2.7.4.6). Catalysed by nucleoside-diphosphate kinase: ndk.
- dAMP <=> dADP. ATP + dAMP <=> ADP + dADP (R01547, EC 2.7.4.3). Catalysed by adenylate kinase: adk.
- dAMP => Deoxyadenosine. dAMP + H2O <=> Deoxyadenosine + Orthophosphate (R02088, EC 3.1.3.5). Catalysed by 5'-nucleotidase: QYM18_20700; 5'/3'-nucleotidase: surE; 5'-nucleotidase / UDP-sugar diphosphatase: QYM18_12840.

Modules complete in this genome
- Adenine ribonucleotide biosynthesis, IMP => ADP,ATP (M00049)
- Guanine ribonucleotide biosynthesis, IMP => GDP,GTP (M00050)
- Pyrimidine ribonucleotide biosynthesis, UMP => UDP/UTP,CDP/CTP (M00052)
- Deoxyribonucleotide biosynthesis, ADP/GDP/CDP/UDP => dATP/dGTP/dCTP/dUTP (M00053)
- Pyrimidine deoxyribonucleotide biosynthesis, UDP => dTTP (M00938)
- Guanine ribonucleotide degradation, GMP => Urate (M00959)
- Adenine ribonucleotide degradation, AMP => Urate (M00958)
